AGORA2 Streptococcus pneumoniae GA44288: Folate metabolism
Organism: Streptococcus pneumoniae GA44288
23 reactions and 17 genes.

reaction | equation | compartment | EC | gene rule | PMID
4-amino-4-deoxychorismate synthase | chorismate + L-glutamine -> 4-amino-4-deoxychorismate + L-glutamate | cytosol | 2.6.1.85 | 760822.3.1696_21.peg or 760822.3.638_22.peg | -
4-aminobenzoate synthase | 4-amino-4-deoxychorismate -> 4-Aminobenzoate + proton + Pyruvate | cytosol | 4.1.3.38 | 760822.3.638_22.peg | -
dihydropteroate synthase | 2-Amino-4-hydroxy-6-hydroxymethyl-7,8-dihydropteridine + 4-Aminobenzoate -> Dihydropteroate + Water | cytosol | 2.5.1.15 | SPAR81_RS04660 | -
dihydrofolate synthase | ATP + Dihydropteroate + L-glutamate -> ADP + 7,8-Dihydrofolate + proton + hydrogenphosphate | cytosol | 6.3.2.12 | 760822.3.204_11_19.peg or 760822.3.300_11_19.peg | -
dihydrofolate reductase | 7,8-Dihydrofolate + Nicotinamide adenine dinucleotide phosphate <-> Folate + Nicotinamide adenine dinucleotide phosphate - reduced | cytosol | 1.5.1.3 | SPAR81_RS10195 | -
Dihydrofolate Reductase | 7,8-Dihydrofolate + proton + Nicotinamide adenine dinucleotide phosphate - reduced <-> Nicotinamide adenine dinucleotide phosphate + 5,6,7,8-Tetrahydrofolate | cytosol | 1.5.1.3 | 760822.3.1461_12.peg | -
TetrahydrofolateL-glutamate gamma-ligase (ADP-forming) | ATP + L-glutamate + 5,6,7,8-Tetrahydrofolate -> ADP + proton + hydrogenphosphate + Tetrahydrofolyl-[Glu](2) | cytosol | 6.3.2.17 | 760822.3.204_11_19.peg or 760822.3.300_11_19.peg | -
Formate-Tetrahydrofolate Ligase | ATP + Formate + 5,6,7,8-Tetrahydrofolate -> 10-Formyltetrahydrofolate + ADP + hydrogenphosphate | cytosol | 6.3.2.17 | SPAR81_RS09005 | -
Folylpolyglutamate Synthetase (10Fthf) | 10-Formyltetrahydrofolate + ATP + 4 L-glutamate -> 10-formyltetrahydrofolate-[Glu](5) + ADP + 3 Water + proton + hydrogenphosphate | cytosol | 6.3.2.17 | (SPAR81_RS04665 or SPAR81_RS04205) and (SPAR81_RS04665 or SPAR81_RS04205) | -
Methenyltetrahydrofolate Cyclohydrolase | Water + 5,10-Methenyltetrahydrofolate <-> 10-Formyltetrahydrofolate + proton | cytosol | 3.5.4.9 | SPAR81_RS09005 or (SPAR81_RS07205 and SPAR81_RS07205) | -
dihydropteroate synthase | 2-Amino-4-hydroxy-6-hydroxymethyl-7,8-dihydropteridine diphosphate + 4-Aminobenzoate -> Dihydropteroate + Diphosphate | cytosol | 2.5.1.15 | 760822.3.299.peg | -
Meso-diaminopimelate D-dehydrogenase | meso-2,6-Diaminoheptanedioate + Water + Nicotinamide adenine dinucleotide phosphate <-> proton + L-2-Amino-6-oxopimelate + Nicotinamide adenine dinucleotide phosphate - reduced + Ammonium | cytosol | 1.4.1.16 | 760822.3.1887.peg | -
Dihydroneopterin triphosphate pyrophosphatase | 7,8-dihydroneopterin 3-triphosphate(4-) + Water -> Dihydroneopterin monophosphate + proton + Diphosphate | cytosol | 3.6.1.- | - | -
Dihydroneopterin monophosphate dephosphorylase | Dihydroneopterin monophosphate + Water -> Dihydroneopterin + hydrogenphosphate | cytosol | 3.6.1.- | - | -
dihydroneopterin aldolase | Dihydroneopterin -> 2-Amino-4-hydroxy-6-hydroxymethyl-7,8-dihydropteridine + glycolaldehyde | cytosol | 4.1.2.25 | 760822.3.302_7.peg | -
2-amino-4-hydroxy-6-hydroxymethyldihydropteridine diphosphokinase | 2-Amino-4-hydroxy-6-hydroxymethyl-7,8-dihydropteridine + ATP -> 2-Amino-4-hydroxy-6-hydroxymethyl-7,8-dihydropteridine diphosphate + AMP + proton | cytosol | 2.7.6.3 | 760822.3.302_7.peg | -
5-Formethyltetrahydrofolate Cyclo-Ligase | 5-formyltetrahydrofolate(2-) + ATP -> ADP + 5,10-Methenyltetrahydrofolate + hydrogenphosphate | cytosol | 6.3.3.2 | SPAR81_RS12975 | -
Methylenetetrahydrofolate Dehydrogenase (NADP) | 5,10-Methylenetetrahydrofolate + Nicotinamide adenine dinucleotide phosphate <-> 5,10-Methenyltetrahydrofolate + Nicotinamide adenine dinucleotide phosphate - reduced | cytosol | 1.5.1.5 | SPAR81_RS07205 and SPAR81_RS07205 | -
methylenetetrahydrofolate reductase NADPH2 | 5-Methyltetrahydrofolate + Nicotinamide adenine dinucleotide phosphate <-> 2 proton + 5,10-Methylenetetrahydrofolate + Nicotinamide adenine dinucleotide phosphate - reduced | cytosol | 1.5.1.20 | SPAR81_RS05895 | -
GTP 7, 8-8, 9-Dihydrolase | GTP + Water -> Formamidopyrimidine nucleoside triphosphate | cytosol | 3.5.4.16 | SPAR81_RS04670 | -
Formamidopyrimidine Nucleoside Triphosphate 7, 8-8, 9-Dihydrolase | Formamidopyrimidine nucleoside triphosphate + Water -> 2,5-Diaminopyrimidine nucleoside triphosphate + Formate + proton | cytosol | 3.5.4.16 | SPAR81_RS04670 | -
GTP 7, 8-8, 9-Dihydrolase | 2,5-Diaminopyrimidine nucleoside triphosphate -> 2,5-Diamino-6-(5-triphosphoryl-3,4-trihydroxy-2-oxopentyl)- amino-4-oxopyrimidine | cytosol | 3.5.4.16 | SPAR81_RS04670 | -
2-Amino-4-Hydroxy-6- (Erythro-1, 2, 3-Trihydroxypropyl) Dihydropteridine Triphosphate 7, 8-8, 9-Dihydrolase | 7,8-dihydroneopterin 3-triphosphate(4-) + Water -> 2,5-Diamino-6-(5-triphosphoryl-3,4-trihydroxy-2-oxopentyl)- amino-4-oxopyrimidine | cytosol | 3.5.4.16 | SPAR81_RS04670 | -